AGORA 1.03 Erysipelotrichaceae bacterium sp. 3_1_53: Terpenoid backbone biosynthesis
Organism: Erysipelotrichaceae bacterium sp. 3_1_53
13 reactions and 8 genes.

reaction | equation | compartment | EC | gene rule | PMID
1-deoxy-D-xylulose 5-phosphate synthase | Glyceraldehyde 3-phosphate + H+ + pyruvate → CO2 + 1-deoxy-D-xylulose 5-phosphate | cytosol | 2.2.1.7 | 658659.3.peg.1175 | -
1-deoxy-D-xylulose reductoisomerase, reversible | 1-deoxy-D-xylulose 5-phosphate + H+ + NADPH ⇌ 2-C-methyl-D-erythritol 4-phosphate + NADP+ | cytosol | - | 658659.3.peg.1387 | -
2-C-methyl-D-erythritol 4-phosphate cytidylyltransferase | 2-C-methyl-D-erythritol 4-phosphate + CTP + H+ → 4-(cytidine 5-diphospho)-2-C-methyl-D-erythritol + Diphosphate | cytosol | 2.7.7.60 | 658659.3.peg.2756 | -
4-(cytidine 5-diphospho)-2-C-methyl-D-erythritol kinase | 4-(cytidine 5-diphospho)-2-C-methyl-D-erythritol + ATP → 2-phospho-4-(cytidine 5-diphospho)-2-C-methyl-D-erythritol + ADP + H+ | cytosol | 2.7.1.148 | 658659.3.peg.699 | -
2-C-methyl-D-erythritol 2,4-cyclodiphosphate synthase | 2-phospho-4-(cytidine 5-diphospho)-2-C-methyl-D-erythritol → 2-C-methyl-D-erythritol 2,4-cyclodiphosphate + CMP | cytosol | 4.6.1.12 | 658659.3.peg.772 | -
2C-methyl-D-erythritol 2,4 cyclodiphosphate dehydratase | 2-C-methyl-D-erythritol 2,4-cyclodiphosphate + NADH → 1-hydroxy-2-methyl-2-(E)-butenyl 4-diphosphate + H2O + NAD+ | cytosol | - | 658659.3.peg.1225 | -
1-hydroxy-2-methyl-2-(E)-butenyl 4-diphosphate reductase (dmpp) | 1-hydroxy-2-methyl-2-(E)-butenyl 4-diphosphate + H+ + NADH → Dimethylallyl diphosphate + H2O + NAD+ | cytosol | 1.17.1.2 | 658659.3.peg.1231 | -
4-hydroxy-3-methylbut-2-enyl diphosphate reductase (NADP), reversible | 1-hydroxy-2-methyl-2-(E)-butenyl 4-diphosphate + H+ + NADPH ⇌ Dimethylallyl diphosphate + H2O + NADP+ | cytosol | - | 658659.3.peg.1231 | -
1-hydroxy-2-methyl-2-(E)-butenyl 4-diphosphate reductase (ipdp) | 1-hydroxy-2-methyl-2-(E)-butenyl 4-diphosphate + H+ + NADH → H2O + Isopentenyl diphosphate + NAD+ | cytosol | 1.17.1.2 | 658659.3.peg.1231 | -
geranylgeranyltranstransferase | 2-trans,6-trans,10-trans-geranylgeranyl diphosphate(3-) + Isopentenyl diphosphate → all-trans-Pentaprenyl diphosphate + Diphosphate | cytosol | 2.5.1.81 | 658659.3.peg.4332 | -
trans-pentaprenyltranstransferase | Isopentenyl diphosphate + all-trans-Pentaprenyl diphosphate → all-trans-Hexaprenyl diphosphate + Diphosphate | cytosol | 2.5.1.- | 658659.3.peg.4332 | -
trans-hexaprenyltranstransferase | all-trans-Hexaprenyl diphosphate + Isopentenyl diphosphate → all-trans-Heptaprenyl diphosphate + Diphosphate | cytosol | 2.5.1.- | 658659.3.peg.4332 | -
isopentenyl-diphosphateNAD(P)+ oxidoreductase | 1-hydroxy-2-methyl-2-(E)-butenyl 4-diphosphate + H+ + NADPH → H2O + Isopentenyl diphosphate + NADP+ | cytosol | - | 658659.3.peg.1231 | -